One subsystem of LPL_RA4 (Devlin-Moyer/macaw), a genome-scale metabolic model of Lactiplantibacillus plantarum WCFS1: 4 reactions and 5 genes.

1. L-aspartate 1-carboxy-lyase (beta-alanine-forming), EC 4.1.1.11, 4.1.1.15
   L-Aspartate <=> CO2 + beta-Alanine  (system)
   Genes: lp_0579 or lp_3420

2. beta-alanine:2-oxoglutarate aminotransferase, EC 2.6.1.19, 2.6.1.55
   2-Oxoglutarate + beta-Alanine <=> L-Glutamate + 3-Oxopropanoate  (system)
   Genes: lp_1721

3. (R)-Pantoate:beta-alanine ligase (AMP-forming), EC 6.3.2.1
   ATP + beta-Alanine + (R)-Pantoate <=> Diphosphate + AMP + Pantothenate  (system)
   Genes: lp_1883

4. 3-aminopropanal:NAD+ oxidoreductase, EC 1.2.1.3, 1.2.1.5, 1.2.1.19
   H2O + NAD+ + 3-Aminopropanal => NADH + H+ + beta-Alanine  (system)
   Genes: lp_0047

Subsystem: beta-Alanine metabolism